Terpenoid backbone biosynthesis in Ligilactobacillus salivarius
Subsystem of Ligilactobacillus_salivarius_MAG_02_testmultiplegenomes (TheMEMOLab/SalmonMicrobialGenomeAtlas_SMGA), a genome-scale metabolic model of Ligilactobacillus salivarius. It holds 9 reactions and 6 genes.
The model file names no subsystems; reactions are grouped by the subsystem or pathway that their identifiers have in BiGG, VMH, KEGG or MetaCyc, so a group may be only a fragment of its pathway.

- 2 H+ + 2 NADPH + Hydroxymethylglutaryl CoA => 2 NADP+ + CoA + mev_R in the cytosol. Mevalonate NADP plus oxidoreductase CoA acylating (EC 1.1.1.34), encoded by Ligilactobacillus_salivarius_MAG_02__testmultiplegenomes.RAST.CDS.1238.
- ATP + mev_R => H+ + ADP + R 5 Phosphomevalonate in the cytosol. ATP R mevalonate 5 phosphotransferase (EC 2.7.1.36), encoded by Ligilactobacillus_salivarius_MAG_02__testmultiplegenomes.RAST.CDS.851.
- ATP + H+ + R 5 Phosphomevalonate => ADP + R 5 Diphosphomevalonate in the cytosol. ATP R 5 phosphomevalonate phosphotransferase (EC 2.7.4.2), encoded by Ligilactobacillus_salivarius_MAG_02__testmultiplegenomes.RAST.CDS.849.
- ATP + R 5 Diphosphomevalonate => ADP + Phosphate + CO2 + Isopentenyl diphosphate in the cytosol. ATP R 5 diphosphomevalonate carboxy lyase adding ATP isopentenyl diphosphate forming (EC 4.1.1.33), encoded by Ligilactobacillus_salivarius_MAG_02__testmultiplegenomes.RAST.CDS.850.
- Isopentenyl diphosphate <=> Dimethylallyl diphosphate in the cytosol. Isopentenyl diphosphate delta3 delta2 isomerase (EC 5.3.3.2), encoded by Ligilactobacillus_salivarius_MAG_02__testmultiplegenomes.RAST.CDS.848.
- Isopentenyl diphosphate + Dimethylallyl diphosphate => H+ + Diphosphate + Geranyl diphosphate in the cytosol. GPPSYN RXN (EC 2.5.1.1), encoded by unknown gene.
- Isopentenyl diphosphate + Geranyl diphosphate => H+ + Diphosphate + Farnesyl diphosphate in the cytosol. Geranyl diphosphate isopentenyl diphosphate geranyltrans transferase (EC 2.5.1.10), encoded by Ligilactobacillus_salivarius_MAG_02__testmultiplegenomes.RAST.CDS.884.
- 4 Isopentenyl diphosphate + Farnesyl diphosphate => 4 H+ + 4 Diphosphate + All-trans-Heptaprenyl diphosphate in the cytosol. 2E 6E farnesyl diphosphate isopentenyl diphosphate farnesyltranstransferase adding 4 isopentenyl units (EC 2.5.1.30), encoded by unknown gene.
- 7 Isopentenyl diphosphate + Trans,trans,cis-Geranylgeranyl diphosphate => 7 H+ + 7 Diphosphate + Undecaprenyl diphosphate in the cytosol. 2E 6E farnesyl diphosphate isopentenyl diphosphate cistransferase adding 8 isopentenyl units (EC 2.5.1.31), encoded by unknown gene.